# Cardiolipin Biosynthesis CL(14:1(9Z)/14:1(9Z)/18:1(9Z)/18:3(9Z,12Z,15Z)) (SMP0097046, PW098069)

Organism: Drosophila melanogaster
Category: Metabolic

## Description
Cardiolipin (CL) is an important component of the inner mitochondrial membrane where it constitutes about 20% of the total lipid composition. It is essential for the optimal function of numerous enzymes that are involved in mitochondrial energy metabolism (Wikipedia). Cardiolipin biosynthesis occurs mainly in the mitochondria, but there also exists an alternative synthesis route for CDP-diacylglycerol that takes place in the endoplasmic reticulum. This second route may supplement this pathway. All membrane-localized enzymes are coloured dark green in the image. First, dihydroxyacetone phosphate (or glycerone phosphate) from glycolysis is used by the cytosolic enzyme glycerol-3-phosphate dehydrogenase [NAD(+)] to synthesize sn-glycerol 3-phosphate. Second, the mitochondrial outer membrane enzyme glycerol-3-phosphate acyltransferase esterifies an acyl-group to the sn-1 position of sn-glycerol 3-phosphate to form 1-acyl-sn-glycerol 3-phosphate (lysophosphatidic acid or LPA). Third, the enzyme 1-acyl-sn-glycerol-3-phosphate acyltransferase converts LPA into phosphatidic acid (PA or 1,2-diacyl-sn-glycerol 3-phosphate) by esterifying an acyl-group to the sn-2 position of the glycerol backbone. PA is then transferred to the inner mitochondrial membrane to continue cardiolipin synthesis. Fourth, magnesium-dependent phosphatidate cytidylyltransferase catalyzes the conversion of PA into CDP-diacylglycerol. Fifth, CDP-diacylglycerol--glycerol-3-phosphate 3-phosphatidyltransferase synthesizes phosphatidylglycerophosphate (PGP). Sixth, phosphatidylglycerophosphatase and protein-tyrosine phosphatase dephosphorylates PGP to form phosphatidylglycerol (PG). Last, cardiolipin synthase catalyzes the synthesis of cardiolipin by transferring a phosphatidyl group from a second CDP-diacylglycerol to PG. It requires a divalent metal cation cofactor.

## Reactions
1. NADH + Dihydroxyacetone phosphate + Hydrogen Ion => NAD + Glycerol 3-phosphate; enzyme: Glycerol-3-phosphate dehydrogenase [NAD(+)], cytoplasmic (Gpdh)
2. Myristoleoyl-CoA + Glycerol 3-phosphate => Coenzyme A + LPA(14:1(9Z)/0:0); enzyme: BcDNA.GH07066 (mino)
3. Myristoleoyl-CoA + LPA(14:1(9Z)/0:0) => Coenzyme A + PA(14:1(9Z)/14:1(9Z)); enzyme: 1-acyl-sn-glycerol-3-phosphate acyltransferase (Agpat1)
4. Transport: PA(14:1(9Z)/14:1(9Z)) [Mitochondrial Outer Membrane] => PA(14:1(9Z)/14:1(9Z)) [Mitochondrial Inner Membrane]
5. Cytidine triphosphate + PA(14:1(9Z)/14:1(9Z)) => CDP-DG(14:1(9Z)/14:1(9Z)) + Pyrophosphate; enzyme: Phosphatidate cytidylyltransferase (CdsA-RA); EC 2.7.7.41
6. CDP-DG(14:1(9Z)/14:1(9Z)) + Glycerol 3-phosphate => Cytidine monophosphate + PGP(14:1(9Z)/14:1(9Z)); enzyme: CDP-diacylglycerol--glycerol-3-phosphate 3-phosphatidyltransferase (PL D); EC 2.7.8.5
7. Water + PGP(14:1(9Z)/14:1(9Z)) => PG(14:1(9Z)/14:1(9Z)) + Phosphate; enzyme: Phosphatidylglycerophosphatase and protein-tyrosine phosphatase 1 (PTPMT1)
8. CDP-DG(18:1(9Z)/18:3(9Z,12Z,15Z)) + PG(14:1(9Z)/14:1(9Z)) => Cytidine monophosphate + CL(14:1(9Z)/14:1(9Z)/18:1(9Z)/18:3(9Z,12Z,15Z)); enzyme: Probable cardiolipin synthase (CMP-forming) (CLS)

## Linked pathways
Glycolysis via Dihydroxyacetone phosphate

## Proteins
Phosphatidate cytidylyltransferase (CdsA-RA, B6IDT4); BcDNA.GH07066 (mino, Q9Y137); 1-acyl-sn-glycerol-3-phosphate acyltransferase (Agpat1, Q9VYJ4); Glycerol-3-phosphate dehydrogenase [NAD(+)], cytoplasmic (Gpdh, Q9VML0); CDP-diacylglycerol--glycerol-3-phosphate 3-phosphatidyltransferase (PL D, Q9VE36); Phosphatidylglycerophosphatase and protein-tyrosine phosphatase 1 (PTPMT1, Q9VCI6); Probable cardiolipin synthase (CMP-forming) (CLS, Q9VBN4)

## Metabolites
CDP-DG(14:1(9Z)/14:1(9Z)); CDP-DG(18:1(9Z)/18:3(9Z,12Z,15Z)); CL(14:1(9Z)/14:1(9Z)/18:1(9Z)/18:3(9Z,12Z,15Z)); Coenzyme A; Cytidine monophosphate; Cytidine triphosphate; Dihydroxyacetone phosphate; Glycerol 3-phosphate; Hydrogen Ion; LPA(14:1(9Z)/0:0); Myristoleoyl-CoA; NAD; NADH; PA(14:1(9Z)/14:1(9Z)); PG(14:1(9Z)/14:1(9Z)); PGP(14:1(9Z)/14:1(9Z)); Phosphate; Pyrophosphate; Water

## References
PMID 21676256, PMID 22409430